Thiamine metabolism in Paracoccus denitrificans
Subsystem of Paracoccus_lumpedNitrification_completeMedia (Riemer1818/cattlelyst_models_2021), a genome-scale metabolic model of Paracoccus denitrificans. It holds 6 reactions and 5 genes.
The model file names no subsystems; reactions are grouped by the subsystem or pathway that their identifiers have in BiGG, VMH, KEGG or MetaCyc, so a group may be only a fragment of its pathway.

- ATP + Toxopyrimidine <=> ADP + H+ + 4-Amino-5-phosphomethyl-2-methylpyrimidine in the cytosol_0. ATP:4-amino-5-hydroxymethyl-2-methylpyrimidine 5-phosphotransferase (EC 2.7.1.49), encoded by fig|266.10.peg.2638.
- ATP + H+ + 4-Amino-5-phosphomethyl-2-methylpyrimidine <=> ADP + 4-Amino-2-methyl-5-diphosphomethylpyrimidine in the cytosol_0. ATP:4-amino-2-methyl-5-phosphomethylpyrimidine phosphotransferase (EC 2.7.4.7), encoded by fig|266.10.peg.2638.
- 4-Methyl-5--2-phosphoethyl-thiazole + 4-Amino-2-methyl-5-diphosphomethylpyrimidine <=> PPi + Thiamine phosphate in the cytosol_0. 2 methyl 4 amino 5 hydroxymethylpyrimidine diphosphate 4 methyl 5 2 phosphoethyl thiazole 2 methyl 4 aminopyridine 5 methenyltransferase (EC 2.5.1.3), encoded by fig|266.10.peg.2634.
- Glycine => 3 H+ + Iminoglycine in the cytosol_0. glycine oxidase (EC 1.4.3.19), encoded by fig|266.10.peg.2637.
- ATP + Thiamin <=> AMP + TPP + H+ in the cytosol_0. ATP thiamine diphosphotransferase (EC 2.7.6.2), encoded by fig|266.10.peg.4152.
- Pyruvate + H+ + Glyceraldehyde3-phosphate => CO2 + 1-deoxy-D-xylulose5-phosphate in the cytosol_0. 1-Deoxy-D-xylulose-5-phosphate pyruvate-lyase (carboxylating) (EC 2.2.1.7), encoded by fig|266.10.peg.1347.

Genes: fig|266.10.peg.2634, fig|266.10.peg.2638, fig|266.10.peg.2637, fig|266.10.peg.4152, fig|266.10.peg.1347